Pathway: Cysteine and methionine metabolism - Lactobacillus delbrueckii subsp. bulgaricus ATCC BAA-365
KEGG pathway lbu00270
Organism: Lactobacillus delbrueckii subsp. bulgaricus ATCC BAA-365 (Prokaryotes > Bacteria > Bacilli > Lactobacillus)
Genes are placed on KEGG's reference pathway by orthology. The organism may not use every step.
Class: Metabolism > Amino acid metabolism

Cysteine biosynthesis, serine => cysteine (module M00021, complete in this genome):
(1) L-Serine <=> O-Acetyl-L-serine. L-Serine + Acetyl-CoA <=> O-Acetyl-L-serine + CoA (R00586, EC 2.3.1.30). Catalysed by serine O-acetyltransferase: LBUL_0089, LBUL_1353.
(2) O-Acetyl-L-serine + Hydrogen sulfide => L-Cysteine. O-Acetyl-L-serine + Hydrogen sulfide <=> L-Cysteine + Acetate (R00897, EC 2.5.1.47). Catalysed by cysteine synthase: LBUL_1235, LBUL_1354.

Methionine biosynthesis, aspartate => homoserine => methionine (module M00017, partly present):
(1) L-Aspartate => 4-Phospho-L-aspartate. ATP + L-Aspartate <=> ADP + 4-Phospho-L-aspartate (R00480, EC 2.7.2.4). Catalysed by aspartate kinase: LBUL_1258.
(2) 4-Phospho-L-aspartate => L-Aspartate 4-semialdehyde. L-Aspartate 4-semialdehyde + Orthophosphate + NADP+ <=> 4-Phospho-L-aspartate + NADPH + H+ (R02291, EC 1.2.1.11). Catalysed by aspartate-semialdehyde dehydrogenase: LBUL_1257.
(3) L-Aspartate 4-semialdehyde <=> L-Homoserine. L-Homoserine + NAD+ <=> L-Aspartate 4-semialdehyde + NADH + H+ (R01773, EC 1.1.1.3). Catalysed by homoserine dehydrogenase: LBUL_1259. Alternatively: L-Homoserine + NADP+ <=> L-Aspartate 4-semialdehyde + NADPH + H+ (R01775, EC 1.1.1.3). Catalysed by homoserine dehydrogenase: LBUL_1259.
(4) L-Homoserine <=> O-Succinyl-L-homoserine. Succinyl-CoA + L-Homoserine <=> CoA + O-Succinyl-L-homoserine (R01777, EC 2.3.1.46). Catalysed by homoserine O-succinyltransferase/O-acetyltransferase: LBUL_0089, LBUL_1353.
(5) O-Succinyl-L-homoserine => L-Cystathionine. Reaction R03260. No gene is listed for this step.
(6) From the product of step 3: L-Homoserine => O-Phospho-L-homoserine. ATP + L-Homoserine <=> ADP + O-Phospho-L-homoserine (R01771, EC 2.7.1.39). Catalysed by homoserine kinase: LBUL_1630.
(7) O-Phospho-L-homoserine => L-Cystathionine. Reaction R13363. No gene is listed for this step.
(8) L-Cystathionine => L-Homocysteine. L-Cystathionine + H2O <=> L-Homocysteine + Ammonia + Pyruvate (R01286, EC 4.4.1.13). Catalysed by cysteine-S-conjugate beta-lyase: LBUL_1236; cysteine-S-conjugate beta-lyase: LBUL_1103.
(9) L-Homocysteine => L-Methionine. 5-Methyltetrahydropteroyltri-L-glutamate + L-Homocysteine <=> Tetrahydropteroyltri-L-glutamate + L-Methionine (R04405, EC 2.1.1.14). Catalysed by 5-methyltetrahydropteroyltriglutamate--homocysteine methyltransferase: LBUL_1232.

Cysteine biosynthesis, methionine => cysteine (module M00609, partly present):
(1) L-Methionine => S-Adenosyl-L-methionine. Orthophosphate + Diphosphate + S-Adenosyl-L-methionine <=> ATP + L-Methionine + H2O (R00177, EC 2.5.1.6). Catalysed by S-adenosylmethionine synthetase: LBUL_1455.
(2) S-Adenosyl-L-methionine => S-Adenosyl-L-homocysteine. Reaction R10404. No gene is listed for this step.
(3) S-Adenosyl-L-homocysteine => S-Ribosyl-L-homocysteine. S-Adenosyl-L-homocysteine + H2O <=> S-Ribosyl-L-homocysteine + Adenine (R00194, EC 3.2.2.9). Catalysed by adenosylhomocysteine nucleosidase: LBUL_0685.
(4) S-Ribosyl-L-homocysteine => L-Homocysteine. S-Ribosyl-L-homocysteine <=> (S)-4,5-Dihydroxypentane-2,3-dione + L-Homocysteine (R01291, EC 4.4.1.21). Catalysed by S-ribosylhomocysteine lyase: LBUL_0088, LBUL_1233.
(5) L-Homocysteine => L-Cystathionine. Reaction R10305. No gene is listed for this step.
(6) L-Cystathionine <=> L-Cysteine. Reaction R01001. No gene is listed for this step.

Further reactions:
* 5'-Methylthioadenosine => 5-Methylthio-D-ribose. 5'-Methylthioadenosine + H2O <=> Adenine + 5-Methylthio-D-ribose (R01401, EC 3.2.2.9). Catalysed by adenosylhomocysteine nucleosidase: LBUL_0685.
* S-Adenosyl-L-methionine => S-Adenosyl-L-homocysteine. S-Adenosyl-L-methionine + DNA cytosine <=> S-Adenosyl-L-homocysteine + 5-Methylcytosine in DNA (R04858, EC 2.1.1.37). Catalysed by DNA (cytosine-5)-methyltransferase 1: LBUL_1142.
* L-Homocysteine => L-Methionine. S-Methyl-L-methionine + L-Homocysteine <=> 2 L-Methionine (R11063, EC 2.1.1.10). Catalysed by homocysteine S-methyltransferase: LBUL_0268.
* L-Homoserine => O-Acetyl-L-homoserine. Acetyl-CoA + L-Homoserine <=> CoA + O-Acetyl-L-homoserine (R01776, EC 2.3.1.31). Catalysed by homoserine O-succinyltransferase/O-acetyltransferase: LBUL_0089, LBUL_1353.
* 2-Oxobutanoate <=> (S)-2-Aminobutanoate. (S)-2-Aminobutanoate + 2-Oxoglutarate <=> 2-Oxobutanoate + L-Glutamate (R10991, EC 2.6.1.42). Catalysed by branched-chain amino acid aminotransferase: LBUL_1219.
* L-Cysteine <=> Pyruvate. L-Cysteine + H2O <=> Hydrogen sulfide + Pyruvate + Ammonia (R00782, EC 4.4.1.13). Catalysed by cysteine-S-conjugate beta-lyase: LBUL_1236; cysteine-S-conjugate beta-lyase: LBUL_1103.
* Mercaptopyruvate => 3-Mercaptolactate. 3-Mercaptolactate + NAD+ <=> Mercaptopyruvate + NADH + H+ (R03104, EC 1.1.1.27). Catalysed by L-lactate dehydrogenase: LBUL_0077, LBUL_0100.
* L-Cystine => Thiocysteine. L-Cystine + H2O <=> Pyruvate + Ammonia + Thiocysteine (R02408, EC 4.4.1.13). Catalysed by cysteine-S-conjugate beta-lyase: LBUL_1236; cysteine-S-conjugate beta-lyase: LBUL_1103.
* O-Phospho-L-serine => L-Cysteine. O-Phospho-L-serine + Hydrogen sulfide <=> L-Cysteine + Orthophosphate (R07274, EC 2.5.1.47). Catalysed by cysteine synthase: LBUL_1235, LBUL_1354.
* L-Methionine S-oxide => L-Methionine. L-Methionine + Thioredoxin disulfide + H2O <=> L-Methionine S-oxide + Thioredoxin (R02025, EC 1.8.4.14). Catalysed by L-methionine (R)-S-oxide reductase: LBUL_0338.

Modules complete in this genome:
* Cysteine biosynthesis, serine => cysteine (M00021)
